Glutathione metabolism in an organism or community that the file does not name
Subsystem of core_model_RS (Subasree514/Flux_Simulations), a genome-scale metabolic model of an organism or community that the file does not name. It holds 22 reactions.

reaction | equation | compartment | EC | gene rule | PMID
RS_116_M: Sulfur dioxygenase,Mitochondrial | OXYGEN-MOLECULE + S-sulfanylglutathione → S-sulfinatoglutathione | mitochondrion | - | - | -
RS_100_M: Sulfur dioxygenase,Mitochondrial | H2O + S-sulfinatoglutathione ⇌ GSH + 3 H+ + Sulfite | mitochondrion | 1.13.11.18 | - | -
RS_101: S-Sulfanylglutathione Anion formation,Mitochondrial | GSH + Sulfur ⇌ S-sulfanylglutathione | mitochondrion | - | - | -
RS_Plant_GLO2_M: S-2-hydroxylacylglutathione hydrolase,Mitochondrial | H2O + (R)-S-Lactoylglutathionate → GSH + H+ + (R)-Lactate | mitochondrion | 3.1.2.6 | - | -
RS_159_A: S-Formylglutathione hydrolase,Apoplastic | H2O + S-Formylglutathionate → H+ + Formate + GSH | extracellular | 3.1.2.12 | - | -
RS_189_E: Glutathione gamma-glutamylaminopeptidase, Extracellular | H2O + GSH → L-Cysteinylglycine + Glutamate | extracellular | 3.4.19.13 | - | -
RS_189_V: Glutathione gamma-glutamylaminopeptidase,Vacuolar | H2O + GSH → L-Glutamate + L-Cysteinylglycine | vacuole | 3.4.19.13 | - | -
RS_Plant_GLO2_CP: S-2-hydroxylacylglutathione hydrolase,Chloroplastic | H2O + (R)-S-Lactoylglutathionate → GSH + H+ + (R)-Lactate | plastid | 3.1.2.6 | - | -
RS_Plant_GSH_CP: Glutathione synthetase,Chloroplastic | ATP + Glycine + Gamma-L-Glutamyl-L-Cysteine → ADP + GSH + H+ + Pi | plastid | 6.3.2.3 | - | -
RS_Plant_16_C: nad_r:o2 | NAD + Radicals from Glutathione → H+ + Nicotinamide Adenine Dinucleotide radical + GSH | cytoplasm | - | - | -
RS_119: Gamma-glutamylcyclotransferase 2-2,Cytoplasmic | GSH → 5-Oxoprolinate + L-Cysteinylglycine | cytoplasm | 4.3.2.7 | - | -
RS_Plant_23_C: S-(hydroxysulfenamide)glutathione formation | Nitrosyl hydride + GSH → S-(hydroxysulfenamide)glutathione | cytoplasm | - | - | -
RS_Plant_17_C: nadp_r:o2 | NADP + Radicals from Glutathione → H+ + Nicotinamide Adenine Dinucleotide radical + GSH | cytoplasm | - | - | -
RS_93_C: S-(hydroxymethyl)glutathione:NADP+ oxidoreductase,Cytoplasmic | NADP + Hydroxymethylglutathione → NADPH + H+ + S-Formylglutathionate | cytoplasm | 1.1.1.284 | - | - Closed in the default model.
RS_159_C: S-Formylglutathione hydrolase, Cytoplasmic | H2O + S-Formylglutathionate → Formate + H+ + GSH | cytoplasm | 3.1.2.12 | - | -
RS_Plant_HOT5_C: S-(hydroxymethyl)glutathione:NAD+ oxidoreductase,Cytoplasmic | NAD + Hydroxymethylglutathione → NADH + H+ + S-Formylglutathionate | cytoplasm | 1.1.1.284 | - | - Closed in the default model.
RS_Plant_26_C: S-(hydroxysulfenamide)glutathione formation | NADH + S-Nitrosoglutathione → NAD + S-(hydroxysulfenamide)glutathione | cytoplasm | - | - | -
RS_Plant_28_C: Oxoproline formation | L-GLUTAMATE-5-P → H+ + Pi + 5-Oxoprolinate | cytoplasm | - | - | -
RS_Plant_GSH_C: Glutathione synthetase, Cytoplasmic | ATP + Glycine + Gamma-L-Glutamyl-L-Cysteine → ADP + H+ + Pi + GSH | cytoplasm | 6.3.2.3 | - | -
RS_Plant_GLO2_C: S-2-hydroxylacylglutathione hydrolase,Cytoplasmic | H2O + (R)-S-Lactoylglutathionate → H+ + GSH + (R)-Lactate | cytoplasm | 3.1.2.6 | - | -
RS_93_CP: S-(hydroxymethyl)glutathione:NADP+ oxidoreductase, Chloroplastic | NADPH + H+ + S-Formylglutathionate → NADP + Hydroxymethylglutathione | plastid | 1.1.1.284 | - | -
RS_HOT5_CP: S-(hydroxymethyl)glutathione:NAD+ oxidoreductase, Chloroplastic | NAD + Hydroxymethylglutathione → NADH + H+ + S-Formylglutathionate | plastid | 1.1.1.284 | - | -